SRR9206203.asm1 (Gibbons-Lab/2021_microbiome_course_data): Glycine and Serine Metabolism
Organism: an organism or community that the file does not name
13 reactions and 16 genes.
The model file names no subsystems; reactions are grouped by the subsystem or pathway that their identifiers have in BiGG, VMH, KEGG or MetaCyc, so a group may be only a fragment of its pathway.

1. 4-hydroxy-L-threonine aldolase
   4-Hydroxy-L-threonine <=> Glycolaldehyde + Glycine  (cytosol)

2. Glycine hydroxymethyltransferase, reversible, EC 2.1.2.1
   L-Serine + 5,6,7,8-Tetrahydrofolate <=> Glycine + H2O + 5,10-Methylenetetrahydrofolate  (cytosol)
   Genes: k141_170_70

3. Glycine C-acetyltransferase, EC 2.3.1.29, 2.3.1.37
   Acetyl-CoA + Glycine <=> L-2-Amino-3-oxobutanoate + Coenzyme A  (cytosol)
   Genes: k141_201_140

4. (S)-alpha-hydroxyglutarate dehydrogenase, EC 1.1.1.272, 1.1.1.399
   (S)-2-Hydroxyglutarate + Nicotinamide adenine dinucleotide <=> 2-Oxoglutarate + H+ + Nicotinamide adenine dinucleotide - reduced  (cytosol)
   Genes: k141_502_58

5. D-serine dehydrogenase
   Nicotinamide adenine dinucleotide phosphate + D-Serine <=> 2-Aminomalonate semialdehyde + H+ + Nicotinamide adenine dinucleotide phosphate - reduced  (cytosol)
   Genes: k141_471_11

6. L-serine dehydrogenase, EC 1.1.1.276
   Nicotinamide adenine dinucleotide phosphate + L-Serine <=> 2-Aminomalonate semialdehyde + H+ + Nicotinamide adenine dinucleotide phosphate - reduced  (cytosol)
   Genes: k141_471_11

7. Glycerate kinase, EC 2.7.1.165, 2.7.1.31
   ATP + (R)-Glycerate => D-Glycerate 2-phosphate + ADP + H+  (cytosol)
   Genes: k141_201_73

8. Phosphoglycerate dehydrogenase, EC 1.1.1.95
   3-Phospho-D-glycerate + Nicotinamide adenine dinucleotide => 3-Phosphohydroxypyruvate + H+ + Nicotinamide adenine dinucleotide - reduced  (cytosol)
   Genes: k141_16_124 or k141_16_65 or k141_373_64 or k141_502_58 or (k141_16_65 and k141_502_58)

9. Phosphoserine transaminase, EC 2.6.1.52
   3-Phosphohydroxypyruvate + L-Glutamate => 2-Oxoglutarate + O-Phospho-L-serine  (cytosol)
   Genes: k141_16_123

10. Phosphoserine phosphatase (L-serine), EC 3.1.3.3
   H2O + O-Phospho-L-serine => Phosphate + L-Serine  (cytosol)
   Genes: k141_157_245

11. L-serine deaminase, EC 4.3.1.15, 4.3.1.17, 4.3.1.19
   L-Serine => Ammonium + Pyruvate  (cytosol)
   Genes: k141_146_20 or k141_201_17

12. D-serine deaminase, EC 4.3.1.18
   D-Serine => Ammonium + Pyruvate  (cytosol)
   Genes: k141_146_20

13. L-threonine dehydrogenase, EC 1.1.1.103
   Nicotinamide adenine dinucleotide + L-Threonine => L-2-Amino-3-oxobutanoate + H+ + Nicotinamide adenine dinucleotide - reduced  (cytosol)
   Genes: k141_201_141 or k141_26_109 or k141_428_82 or k141_491_35

Genes: k141_502_58, k141_471_11, k141_170_70, k141_201_140, k141_201_73, k141_16_124, k141_16_65, k141_373_64, k141_16_123, k141_157_245, k141_146_20, k141_201_17, k141_201_141, k141_26_109, k141_428_82, k141_491_35